MetaCyc:2-carboxy-1,4-naphthoquinol biosynthesis in an organism or community that the file does not name
Subsystem of Model Exported from COBRA Toolbox (emilpaulitz/PCM), a genome-scale metabolic model of an organism or community that the file does not name. It holds 7 reactions and 1 gene.

1. chorismate hydroxymutase, EC 5.4.4.2
   2 H+, proton + Chorismate <=> Isochorismate  (chloroplast)

2. 2-succinyl-5-enolpyruvyl-6-hydroxy-3-cyclohexene-1-carboxylate synthase, EC 2.2.1.9
   alpha-Ketoglutarate, 2-Oxoglutarate + 2 H+, proton + Isochorismate => CO2, carbon dioxide + 2-Succinyl-5-enolpyruvyl-6-hydroxy-3-cyclohexene-1-carboxylate  (chloroplast)
   Note: Imported from aragem model, gpr from Uniprot

3. 2-succinyl-6-hydroxy-2,4-cyclohexadiene-1-carboxylate synthase, EC 4.2.99.20
   2-Succinyl-5-enolpyruvyl-6-hydroxy-3-cyclohexene-1-carboxylate => Pyruvate + H+, proton + (1R,6R)-6-Hydroxy-2-succinylcyclohexa-2,4-diene-1-carboxylate  (chloroplast)
   Note: Imported from aragem model, gpr from Uniprot

4. O-succinylbenzoate:CoA ligase (AMP-forming), EC 6.2.1.26
   Adenosine 5-triphosphate + CoA + 3 H+, proton + 2-Succinylbenzoate => Diphosphate, Pyrophosphate + Adenosine 5-monophosphate + 2-Succinylbenzoyl-CoA  (chloroplast)
   Genes: LOC110918791
   Note: Imported from aragem model, gpr from Uniprot

5. 4-(2-carboxyphenyl)-4-oxobutanoyl-CoA dehydratase (cyclizing), EC 4.1.3.36
   2-Succinylbenzoyl-CoA => H2O, water + 1,4-Dihydroxy-2-naphthoyl-CoA  (chloroplast)
   Note: Evidence and GPR from Uniprot or BRENDA

6. 1,4-dihydroxy-2-naphthoyl-CoA hydrolase, EC 3.1.2.28
   H2O, water + 1,4-Dihydroxy-2-naphthoyl-CoA <=> CoA + 4 H+, proton + 1,4-Dihydroxy-2-naphthoate  (chloroplast)
   Genes: unknown gene

7. (1R,6R)-6-hydroxy-2-succinylcyclohexa-2,4-diene-1-carboxylate hydrolyase (2-succinylbenzoate-forming), EC 4.2.1.113
   (1R,6R)-6-Hydroxy-2-succinylcyclohexa-2,4-diene-1-carboxylate => H2O, water + 2-Succinylbenzoate  (chloroplast)
   Note: Imported from aragem model, gpr from Uniprot